One subsystem of 1637505.0 (lanl/friendlyNets), a genome-scale metabolic model of Carnobacterium sp. N15.MGS-251: 3 reactions and 3 genes.
The model file names no subsystems; reactions are grouped by the subsystem or pathway that their identifiers have in BiGG, VMH, KEGG or MetaCyc, so a group may be only a fragment of its pathway.

1. UDP-N-acetylmuramate:L-alanine ligase (ADP-forming), EC 6.3.2.8
   UDP-MurNAc + ATP + L-Alanine -> UDP-N-acetylmuramoyl-L-alanine + ADP + Phosphate + H+  (cytosol)
   Genes: WP_058920167.1

2. UDP-N-acetylmuramoyl-L-alanine:D-glutamate ligase(ADP-forming), EC 6.3.2.9
   ATP + D-Glutamate + UDP-N-acetylmuramoyl-L-alanine -> ADP + Phosphate + H+ + UDP-N-acetylmuramoyl-L-alanyl-D-glutamate  (cytosol)
   Genes: WP_058918191.1

3. glutamate racemase, EC 5.1.1.3
   L-Glutamate <-> D-Glutamate  (cytosol)
   Genes: WP_058920079.1

Subsystem: D-Glutamine and D-glutamate metabolism